Pathway: Aminoacyl-tRNA biosynthesis - Klebsiella pneumoniae JM45
KEGG pathway kpj00970
Organism: Klebsiella pneumoniae JM45 (Prokaryotes > Bacteria > Enterobacteria > Klebsiella)
Projected from a reference pathway through KEGG orthologs, so not all of it need apply to this organism.
Class: Genetic Information Processing > Translation

Reactions
L-Tyrosine => L-Tyrosyl-tRNA(Tyr). ATP + L-Tyrosine + tRNA(Tyr) <=> AMP + Diphosphate + L-Tyrosyl-tRNA(Tyr) (R02918, EC 6.1.1.1). Catalysed by tyrosyl-tRNA synthetase: N559_2311.
L-Alanine => L-Alanyl-tRNA. ATP + L-Alanine + tRNA(Ala) <=> AMP + Diphosphate + L-Alanyl-tRNA (R03038, EC 6.1.1.7). Catalysed by alanyl-tRNA synthetase: N559_1208.
L-Arginine => L-Arginyl-tRNA(Arg). ATP + L-Arginine + tRNA(Arg) <=> AMP + Diphosphate + L-Arginyl-tRNA(Arg) (R03646, EC 6.1.1.19). Catalysed by arginyl-tRNA synthetase: N559_1871.
L-Asparagine => L-Asparaginyl-tRNA(Asn). ATP + L-Asparagine + tRNA(Asn) <=> AMP + Diphosphate + L-Asparaginyl-tRNA(Asn) (R03648, EC 6.1.1.22). Catalysed by asparaginyl-tRNA synthetase: N559_3320.
L-Cysteine => L-Cysteinyl-tRNA(Cys). ATP + L-Cysteine + tRNA(Cys) <=> AMP + Diphosphate + L-Cysteinyl-tRNA(Cys) (R03650, EC 6.1.1.16). Catalysed by cysteinyl-tRNA synthetase: N559_3917.
L-Glutamine => Glutaminyl-tRNA. ATP + L-Glutamine + tRNA(Gln) <=> AMP + Diphosphate + Glutaminyl-tRNA (R03652, EC 6.1.1.18). Catalysed by glutaminyl-tRNA synthetase: N559_3627.
Glycine => Glycyl-tRNA(Gly). ATP + Glycine + tRNA(Gly) <=> AMP + Diphosphate + Glycyl-tRNA(Gly) (R03654, EC 6.1.1.14). Catalysed by glycyl-tRNA synthetase alpha chain: N559_0226; glycyl-tRNA synthetase beta chain: N559_0227.
L-Histidine => L-Histidyl-tRNA(His). ATP + L-Histidine + tRNA(His) <=> AMP + Diphosphate + L-Histidyl-tRNA(His) (R03655, EC 6.1.1.21). Catalysed by histidyl-tRNA synthetase: N559_1411.
L-Isoleucine => L-Isoleucyl-tRNA(Ile). ATP + L-Isoleucine + tRNA(Ile) <=> AMP + Diphosphate + L-Isoleucyl-tRNA(Ile) (R03656, EC 6.1.1.5). Catalysed by isoleucyl-tRNA synthetase: N559_4412.
L-Leucine => L-Leucyl-tRNA. ATP + L-Leucine + tRNA(Leu) <=> AMP + Diphosphate + L-Leucyl-tRNA (R03657, EC 6.1.1.4). Catalysed by leucyl-tRNA synthetase: N559_3648.
L-Lysine => L-Lysyl-tRNA. ATP + L-Lysine + tRNA(Lys) <=> AMP + Diphosphate + L-Lysyl-tRNA (R03658, EC 6.1.1.6). Catalysed by lysyl-tRNA synthetase, class II: N559_0917, N559_3846.
L-Methionine => L-Methionyl-tRNA. ATP + L-Methionine + tRNA(Met) <=> AMP + Diphosphate + L-Methionyl-tRNA (R03659, EC 6.1.1.10). Catalysed by methionyl-tRNA synthetase: N559_1698.
L-Methionyl-tRNA + 10-Formyltetrahydrofolate <=> Tetrahydrofolate + N-Formylmethionyl-tRNA (R03940, EC 2.1.2.9). Catalysed by methionyl-tRNA formyltransferase: N559_0464.
L-Phenylalanine => L-Phenylalanyl-tRNA(Phe). ATP + L-Phenylalanine + tRNA(Phe) <=> AMP + Diphosphate + L-Phenylalanyl-tRNA(Phe) (R03660, EC 6.1.1.20). Catalysed by phenylalanyl-tRNA synthetase alpha chain: N559_2106; phenylalanyl-tRNA synthetase beta chain: N559_2107.
L-Proline => L-Prolyl-tRNA(Pro). ATP + L-Proline + tRNA(Pro) <=> AMP + Diphosphate + L-Prolyl-tRNA(Pro) (R03661, EC 6.1.1.15). Catalysed by prolyl-tRNA synthetase: N559_4206.
L-Serine => L-Seryl-tRNA(Ser). ATP + L-Serine + tRNA(Ser) <=> AMP + Diphosphate + L-Seryl-tRNA(Ser) (R03662, EC 6.1.1.11). Catalysed by seryl-tRNA synthetase: N559_3354.
L-Threonine => L-Threonyl-tRNA(Thr). ATP + L-Threonine + tRNA(Thr) <=> AMP + Diphosphate + L-Threonyl-tRNA(Thr) (R03663, EC 6.1.1.3). Catalysed by threonyl-tRNA synthetase: N559_2102.
L-Tryptophan => L-Tryptophanyl-tRNA(Trp). ATP + L-Tryptophan + tRNA(Trp) <=> AMP + Diphosphate + L-Tryptophanyl-tRNA(Trp) (R03664, EC 6.1.1.2). Catalysed by tryptophanyl-tRNA synthetase: N559_0399, N559_4547.
L-Valine => L-Valyl-tRNA(Val). ATP + L-Valine + tRNA(Val) <=> AMP + Diphosphate + L-Valyl-tRNA(Val) (R03665, EC 6.1.1.9). Catalysed by valyl-tRNA synthetase: N559_4627.
L-Aspartate => L-Aspartyl-tRNA(Asp). tRNA(Asp) + L-Aspartate + ATP <=> L-Aspartyl-tRNA(Asp) + Diphosphate + AMP (R05577, EC 6.1.1.12). Catalysed by aspartyl-tRNA synthetase: N559_1879.
L-Glutamate => L-Glutamyl-tRNA(Glu). tRNA(Glu) + L-Glutamate + ATP <=> L-Glutamyl-tRNA(Glu) + Diphosphate + AMP (R05578, EC 6.1.1.17). Catalysed by glutamyl-tRNA synthetase: N559_1503.
L-Serine => L-Seryl-tRNA(Sec). ATP + L-Serine + tRNA(Sec) <=> AMP + Diphosphate + L-Seryl-tRNA(Sec) (R08218, EC 6.1.1.11). Catalysed by seryl-tRNA synthetase: N559_3354.
L-Seryl-tRNA(Sec) => L-Selenocysteinyl-tRNA(Sec). L-Seryl-tRNA(Sec) + Selenophosphoric acid <=> L-Selenocysteinyl-tRNA(Sec) + Orthophosphate (R08219, EC 2.9.1.1). Catalysed by L-seryl-tRNA(Ser) seleniumtransferase: N559_0210, N559_4657.

Other genes on the map
N559_t022: tRNA-Ala [K14218]
N559_t023: tRNA-Ala [K14218]
N559_t058: tRNA-Ala [K14218]
N559_t073: tRNA-Ala [K14218]
N559_t081: tRNA-Ala [K14218]
N559_t013: tRNA-Arg [K14219]
N559_t014: tRNA-Arg [K14219]
N559_t015: tRNA-Arg [K14219]
N559_t016: tRNA-Arg [K14219]
N559_t024: tRNA-Arg [K14219]
N559_t052: tRNA-Arg [K14219]
N559_t054: tRNA-Arg [K14219]
N559_t078: tRNA-Arg [K14219]
N559_t026: tRNA-Asn [K14220]
N559_t027: tRNA-Asn [K14220]
N559_t028: tRNA-Asn [K14220]
N559_t029: tRNA-Asn [K14220]
N559_t056: tRNA-Asp [K14221]
N559_t057: tRNA-Asp [K14221]
N559_t080: tRNA-Asp [K14221]
N559_t032: tRNA-Cys [K14222]
N559_t050: tRNA-Gln [K14223]
N559_t051: tRNA-Gln [K14223]
N559_t017: tRNA-Glu [K14224]
N559_t062: tRNA-Glu [K14224]
N559_t068: tRNA-Glu [K14224]
N559_t083: tRNA-Glu [K14224]
N559_t008: tRNA-Gly [K14225]
N559_t031: tRNA-Gly [K14225]
N559_t064: tRNA-Gly [K14225]
N559_t065: tRNA-Gly [K14225]
N559_t066: tRNA-Gly [K14225]
N559_t070: tRNA-Gly [K14225]
N559_t077: tRNA-His [K14226]
N559_t059: tRNA-Ile [K14227]
N559_t074: tRNA-Ile [K14227]
N559_t082: tRNA-Ile [K14227]
N559_t004: tRNA-Leu [K14228]
N559_t033: tRNA-Leu [K14228]
N559_t060: tRNA-Leu [K14228]
N559_t061: tRNA-Leu [K14228]
N559_t063: tRNA-Leu [K14228]
N559_t076: tRNA-Leu [K14228]
N559_t018: tRNA-Lys [K14229]
N559_t042: tRNA-Lys [K14229]
N559_t043: tRNA-Lys [K14229]
N559_t044: tRNA-Lys [K14229]
N559_t046: tRNA-Lys [K14229]
N559_t048: tRNA-Lys [K14229]
N559_t005: tRNA-Met [K14230]
N559_t006: tRNA-Met [K14230]
N559_t009: tRNA-Met [K14230]
N559_t010: tRNA-Met [K14230]
N559_t011: tRNA-Met [K14230]
N559_t049: tRNA-Met [K14230]
N559_t053: tRNA-Met [K14230]
N559_t007: tRNA-Phe [K14231]
N559_t067: tRNA-Phe [K14231]
N559_t002: tRNA-Pro [K14232]
N559_t025: tRNA-Pro [K14232]
N559_t075: tRNA-Pro [K14232]
N559_t012: tRNA-Ser [K14233]
N559_t030: tRNA-Ser [K14233]
N559_t039: tRNA-Ser [K14233]
N559_t040: tRNA-Ser [K14233]
N559_t041: tRNA-Ser [K14233]
N559_t003: tRNA-Thr [K14234]
N559_t055: tRNA-Thr [K14234]
N559_t069: tRNA-Thr [K14234]
N559_t072: tRNA-Thr [K14234]
N559_t079: tRNA-Trp [K14235]
N559_t034: tRNA-Tyr [K14236]
N559_t035: tRNA-Tyr [K14236]
N559_t071: tRNA-Tyr [K14236]
N559_t019: tRNA-Val [K14237]
N559_t020: tRNA-Val [K14237]
N559_t021: tRNA-Val [K14237]
N559_t036: tRNA-Val [K14237]
N559_t037: tRNA-Val [K14237]
N559_t038: tRNA-Val [K14237]
N559_t045: tRNA-Val [K14237]
N559_t047: tRNA-Val [K14237]
N559_t001: tRNA-Sec [K14238]
